De Novo Triacylglycerol Biosynthesis TG(20:4(5Z,8Z,11Z,14Z)/18:1(9Z)/20:4(8Z,11Z,14Z,17Z)) (SMP0024821, PW025696)

Organism: Homo sapiens
Category: Metabolic

Description
A triglyceride (TG, triacylglycerol, TAG, or triacylglyceride) is an ester derived from glycerol and three fatty acids. Triglycerides are the main constituents of body fat in humans and other animals, as well as vegetable fat. They are also present in the blood to enable the bidirectional transference of adipose fat and blood glucose from the liver, and are a major component of human skin oils. (Wikipedia) De novo biosynthesis of triglycerides is also known as the phosphatidic acid pathway, and it is mainly associated with the liver and adipose tissue. All membrane-localized enzymes are coloured dark green in the image. First, dihydroxyacetone phosphate (or glycerone phosphate) from glycolysis is used by the cytosolic enzyme glycerol-3-phosphate dehydrogenase [NAD(+)] to synthesize sn-glycerol 3-phosphate. Second, the mitochondrial outer membrane enzyme glycerol-3-phosphate acyltransferase esterifies an acyl-group to the sn-1 position of sn-glycerol 3-phosphate to form 1-acyl-sn-glycerol 3-phosphate (lysophosphatidic acid or LPA). The next three steps are localized to the endoplasmic reticulum membrane. The enzyme 1-acyl-sn-glycerol-3-phosphate acyltransferase converts LPA into phosphatidic acid (1,2-diacyl-sn-glycerol 3-phosphate) by esterifying an acyl-group to the sn-2 position of the glycerol backbone. Next, magnesium-dependent phosphatidate phosphatase catalyzes the conversion of phosphatidic acid into diacylglycerol. Last, the enzyme diacylglycerol O-acyltransferase synthesizes triacylglycerol from diacylglycerol and a fatty acyl-CoA.

Steps
1. NADH + Dihydroxyacetone phosphate + Hydrogen Ion => NAD + Glycerol 3-phosphate; catalysed by Glycerol-3-phosphate dehydrogenase [NAD(+)], cytoplasmic (GPD1)
2. Arachidonyl-CoA + Glycerol 3-phosphate => Coenzyme A + LPA(20:4(5Z,8Z,11Z,14Z)/0:0); catalysed by Glycerol-3-phosphate acyltransferase 1, mitochondrial (GPAM)
3. LPA(20:4(5Z,8Z,11Z,14Z)/0:0) + Oleoyl-CoA => Coenzyme A + PA(20:4(5Z,8Z,11Z,14Z)/18:1(9Z)); catalysed by 1-acyl-sn-glycerol-3-phosphate acyltransferase alpha (AGPAT1)
4. PA(20:4(5Z,8Z,11Z,14Z)/18:1(9Z)) + Water => Phosphate + DG(20:4(5Z,8Z,11Z,14Z)/18:1(9Z)/0:0); catalysed by Phosphatidate phosphatase LPIN1 (LPIN1)
5. Eicosatetraenoyl-CoA + DG(20:4(5Z,8Z,11Z,14Z)/18:1(9Z)/0:0) => Coenzyme A + TG(20:4(5Z,8Z,11Z,14Z)/18:1(9Z)/20:4(8Z,11Z,14Z,17Z)); catalysed by Diacylglycerol O-acyltransferase 1 (DGAT1)

Linked pathways
Glycolysis via Dihydroxyacetone phosphate

Proteins
Glycerol-3-phosphate acyltransferase 1, mitochondrial (GPAM, Q9HCL2); Glycerol-3-phosphate dehydrogenase [NAD(+)], cytoplasmic (GPD1, P21695); 1-acyl-sn-glycerol-3-phosphate acyltransferase alpha (AGPAT1, Q99943); Diacylglycerol O-acyltransferase 1 (DGAT1, O75907); Phosphatidate phosphatase LPIN1 (LPIN1, Q14693)

Metabolites
Arachidonyl-CoA; Coenzyme A; DG(20:4(5Z,8Z,11Z,14Z)/18:1(9Z)/0:0); Dihydroxyacetone phosphate; Eicosatetraenoyl-CoA; Glycerol 3-phosphate; Hydrogen Ion; LPA(20:4(5Z,8Z,11Z,14Z)/0:0); NAD; NADH; Oleoyl-CoA; PA(20:4(5Z,8Z,11Z,14Z)/18:1(9Z)); Phosphate; TG(20:4(5Z,8Z,11Z,14Z)/18:1(9Z)/20:4(8Z,11Z,14Z,17Z)); Water

References
PMID 18238778, PMID 21873652, PMID 16214399, PMID 8944226, PMID 24549054, PMID 7772607, PMID 14702039, PMID 17974005